Pathway: Inositol phosphate metabolism - Mycobacterium intracellulare subsp. chimaera
KEGG pathway mchi00562
Organism: Mycobacterium intracellulare subsp. chimaera (Prokaryotes > Bacteria > Actinomycetota > Mycobacterium)
Projected from a reference pathway through KEGG orthologs, so not all of it need apply to this organism.
Class: Metabolism > Carbohydrate metabolism

Reactions:
  1D-myo-Inositol 3-phosphate => myo-Inositol. 1D-myo-Inositol 3-phosphate + H2O <=> myo-Inositol + Orthophosphate (R01187, EC 3.1.3.25). Catalysed by myo-inositol-1(or 4)-monophosphatase: AN480_22800, AN480_18150, AN480_15750.
  Inositol 1-phosphate => myo-Inositol. Inositol 1-phosphate + H2O <=> myo-Inositol + Orthophosphate (R01185, EC 3.1.3.25). Catalysed by myo-inositol-1(or 4)-monophosphatase: AN480_22800, AN480_18150, AN480_15750.
  myo-Inositol <=> 2,4,6/3,5-Pentahydroxycyclohexanone. myo-Inositol + NAD+ <=> 2,4,6/3,5-Pentahydroxycyclohexanone + NADH + H+ (R01183, EC 1.1.1.18). Catalysed by myo-inositol 2-dehydrogenase / D-chiro-inositol 1-dehydrogenase: AN480_27980.
  3-Oxopropanoate => Acetyl-CoA. 3-Oxopropanoate + CoA + NAD+ <=> Acetyl-CoA + CO2 + NADH + H+ (R00705, EC 1.2.1.18, 1.2.1.27). Catalysed by malonate-semialdehyde dehydrogenase (acetylating) / methylmalonate-semialdehyde dehydrogenase: AN480_22510.
  3-Oxopropanoate => Acetyl-CoA. 3-Oxopropanoate + CoA + NADP+ <=> Acetyl-CoA + CO2 + NADPH + H+ (R00706, EC 1.2.1.18). Catalysed by malonate-semialdehyde dehydrogenase (acetylating) / methylmalonate-semialdehyde dehydrogenase: AN480_22510.
  Glycerone phosphate => D-Glyceraldehyde 3-phosphate. D-Glyceraldehyde 3-phosphate <=> Glycerone phosphate (R01015, EC 5.3.1.1). Catalysed by triosephosphate isomerase (TIM): AN480_16760.
  1D-myo-Inositol 3-phosphate => 1-Phosphatidyl-1D-myo-inositol 3-phosphate. 1D-myo-Inositol 3-phosphate + CDP-diacylglycerol <=> 1-Phosphatidyl-1D-myo-inositol 3-phosphate + CMP (R13328, EC 2.7.8.-). Catalysed by phosphatidylinositol phosphate synthase: AN480_17645.
  myo-Inositol 4-phosphate => myo-Inositol. myo-Inositol 4-phosphate + H2O <=> myo-Inositol + Orthophosphate (R01186, EC 3.1.3.25). Catalysed by myo-inositol-1(or 4)-monophosphatase: AN480_22800, AN480_18150, AN480_15750.
  D-Glucose 6-phosphate <=> 1D-myo-Inositol 3-phosphate (R07324, EC 5.5.1.4). Catalysed by myo-inositol-1-phosphate synthase: AN480_00340.
  1D-chiro-Inositol <=> 1-Keto-D-chiro-inositol. 1D-chiro-Inositol + NAD+ <=> 1-Keto-D-chiro-inositol + NADH + H+ (R09951, EC 1.1.1.369). Catalysed by myo-inositol 2-dehydrogenase / D-chiro-inositol 1-dehydrogenase: AN480_27980.

Other genes on the map:
  AN480_21795: acid phosphatase [K21302; EC 3.1.3.64]
